Nitrogen cycle - Spinacia oleracea (spinach)
KEGG pathway soe01310
Organism: Spinacia oleracea (spinach) (Eukaryotes > Plants > Eudicots > Goosefoot family)
Genes are placed on KEGG's reference pathway by orthology. The organism may not use every step.
Only part of this genome's gene assignments is listed here.
Class: Pathway map

This map is essentially the same as map00910 Nitrogen metabolism, but an emphasis here is how chemical compounds are transformed as a biogeochemical cycle and how different microorganisms are involved in specific transformation processes represented by KEGG module M numbers. They include: nitrogen fixation of converting atmospheric nitrogen to ammonia by diazotrophs, such as Rhizobium and Klebsiella, nitrification or oxidation of ammonia to nitrite and nitrate by denitrifying bacteria, such as Nitrosospira, denitrification or reduction of nitrate ultimately to molecular nitrogen by denitrifying bacteria, such as Pseudomonas, dissimilatory nitrate reduction from nitrate to ammonia by many bacteria including Enterobacteria, and annamox or anaerobic ammonium oxidation for conversion of nitrite and ammonium ion directly to molecular nitrogen by certain Planctomycetota. In the nitrogen cycle, eukaryotes are involved only in the energy-consuming assimilatory nitrate reduction. More details of organism groups responsible for each transformation step can be viewed from Taxonomy mapping.

Assimilatory nitrate reduction, nitrate => ammonia (module M00531, complete in this genome):
1) Nitrate => Nitrite. Nitrite + NAD+ + H2O <=> Nitrate + NADH + H+ (R00794, EC 1.7.1.1, 1.7.1.2). Catalysed by nitrate reductase (NAD(P)H): 110786500. Alternatively: Nitrite + NADP+ + H2O <=> Nitrate + NADPH + H+ (R00796, EC 1.7.1.2, 1.7.1.3). Catalysed by nitrate reductase (NAD(P)H): 110786500.
2) Nitrite => Ammonia. Ammonia + 2 H2O + 6 Oxidized ferredoxin <=> Nitrite + 6 Reduced ferredoxin + 6 H+ (R00790, EC 1.7.7.1). Catalysed by ferredoxin-nitrite reductase: 110805491.

Modules complete in this genome:
Assimilatory nitrate reduction, nitrate => ammonia (M00531)
